LC1_DRAFT (liandut/iAL1080_ModelQCer): Nitrogen metabolism
Organism: an organism or community that the file does not name
10 reactions and 12 genes.
The model file names no subsystems; reactions are grouped by the subsystem or pathway that their identifiers have in BiGG, VMH, KEGG or MetaCyc, so a group may be only a fragment of its pathway.

reaction | equation | compartment | EC | gene rule | PMID
Agmatine deaminase | Agmatine + H2O -> N-Carbamoylputrescine + Ammonium | cytosol | 3.5.3.12 | EHJ91369_1 | -
N-carbamoylputrescine amidohydrolase | N-Carbamoylputrescine + 2 H2O + H+ -> Bicarbonate + Ammonium + Putrescine | cytosol | - | EHJ91368_1 or EHJ93624_1 | -
Urea carboxylase | ATP + Bicarbonate + Urea <-> ADP + Allophanate + H+ + Phosphate | cytosol | 6.3.4.6 | EHJ91258_1 or EHJ94618_1 | -
Allophanate hydrolase | Allophanate + H2O + 3 H+ -> 2 CO2 + 2 Ammonium | cytosol | 3.5.1.54 | EHJ91258_1 or EHJ94619_1 or (EHJ94618_1 and EHJ94619_1) | -
Allantoinase | Allantoin + H2O -> Allantoate + H+ | cytosol | 3.5.2.5 | EHJ91652_1 or EHJ92866_1 | -
Carbamate kinase | ATP + CO2 + Ammonium <-> ADP + Carbamoyl phosphate + 2 H+ | cytosol | 2.7.2.2 | EHJ92621_1 | -
Nitric oxide dioxygenase | NADH + 2 Nitric oxide + 2 O2 -> H+ + NAD+ + 2 Nitrate | cytosol | 1.14.12.17 | EHJ91665_1 | -
Nitric oxide dioxygenase | NADPH + 2 Nitric oxide + 2 O2 -> H+ + NADP+ + 2 Nitrate | cytosol | 1.14.12.17 | EHJ91665_1 | -
Nitrite Reductase (Ubiquinole-8, periplasm) | 2 H+ [periplasm] + Nitrite [periplasm] + 3 Ubiquinol-8 [cytosol] -> 2 H2O [periplasm] + Ammonium [periplasm] + 3 Ubiquinone-8 [cytosol] | several | - | EHJ92273_1 | -
Ureidoglycolate hydrolase | H2O + 2 H+ + (-)-Ureidoglycolate -> CO2 + Glyoxylate + 2 Ammonium | cytosol | 3.5.1.116, 3.5.3.19 | EHJ92864_1 | -

Genes: EHJ91369_1, EHJ91652_1, EHJ92866_1, EHJ91258_1, EHJ94619_1, EHJ94618_1, EHJ92621_1, EHJ91368_1, EHJ93624_1, EHJ91665_1, EHJ92273_1, EHJ92864_1